methylerythritol phosphate pathway I in Turicibacter sanguinis
Subsystem of Generated by homology with MetaCyc database (JunGeng/Microbiota-D3), a genome-scale metabolic model of Turicibacter sanguinis. It holds 8 reactions and 7 genes.

reaction | equation | compartment | EC | gene rule | PMID
1-deoxy-D-xylulose-5-phosphate synthase;1-deoxy-D-xylulose 5-phosphate synthase;1-deoxyxylulose-5-phosphate synthase | D-glyceraldehyde 3-phosphate + H+ + pyruvate → CO2 + 1-deoxy-D-xylulose 5-phosphate | system | 2.2.1.7 | WP_055275443.1 | -
1-deoxy-D-xylulose 5-phosphate reductoisomerase;1-deoxy-D-ribulose 5-phosphate reductoisomerase | 2-C-methyl-D-erythritol 4-phosphate + NADP+ ⇌ 1-deoxy-D-xylulose 5-phosphate + NADPH + H+ | system | 1.1.1.267 | WP_055241418.1 | -
2-C-methyl-D-erythritol 4-phosphate cytidylyltransferase;4-diphosphocytidyl-2C-methyl-D-erythritol synthase | 2-C-methyl-D-erythritol 4-phosphate + CTP + H+ → 4-(cytidine 5'-diphospho)-2-C-methyl-D-erythritol + diphosphate | system | 2.7.7.60 | WP_055243073.1 | -
4-(cytidine 5'-diphospho)-2-C-methyl-D-erythritol kinase;4-diphosphocytidyl-2-C-methyl-D-erythritol kinase | 4-(cytidine 5'-diphospho)-2-C-methyl-D-erythritol + ATP → 2-phospho-4-(cytidine 5'-diphospho)-2-C-methyl-D-erythritol + ADP + H+ | system | 2.7.1.148 | WP_055276685.1 | -
2-C-methyl-D-erythritol 2,4-cyclodiphosphate synthase;2C-methyl-D-erythritol 2,4-cyclodiphosphate synthase | 2-phospho-4-(cytidine 5'-diphospho)-2-C-methyl-D-erythritol → 2-C-methyl-D-erythritol-2,4-cyclodiphosphate + CMP | system | 4.6.1.12 | WP_055275520.1 | -
1-hydroxy-2-methyl-2-(E)-butenyl 4-diphosphate synthase | 2-C-methyl-D-erythritol-2,4-cyclodiphosphate + Reduced-flavodoxins → (E)-4-hydroxy-3-methylbut-2-en-1-yl diphosphate + Oxidized-flavodoxins + H+ + H2O | system | 1.17.7.3 | WP_055276234.1 | -
isopentenyl-diphosphate:NAD(P)+ oxidoreductase | (E)-4-hydroxy-3-methylbut-2-en-1-yl diphosphate + 2 H+ + 2 Reduced-ferredoxins → isopentenyl diphosphate + 2 Oxidized-ferredoxins + H2O | system | 1.17.7.4 | WP_055276227.1 | -
dimethylallyl-diphosphate:NAD(P)+ oxidoreductase | (E)-4-hydroxy-3-methylbut-2-en-1-yl diphosphate + 2 H+ + 2 Reduced-ferredoxins → dimethylallyl diphosphate + 2 Oxidized-ferredoxins + H2O | system | 1.17.7.4 | WP_055276227.1 | -